# Metabolic pathways - Bos mutus (wild yak) (part 1 of 15)
KEGG pathway bom01100
Organism: Bos mutus (wild yak) (Eukaryotes > Animals > Mammals > Artiodactyla)
Projected from a reference pathway through KEGG orthologs, so not all of it need apply to this organism.
Class: Pathway map

Fatty acid biosynthesis, elongation (module M00083, complete in this genome):
(1) Acetyl-[acyl-carrier protein] + Malonyl-[acyl-carrier protein] <=> Acetoacetyl-[acp]. Acetyl-[acyl-carrier protein] + Malonyl-[acyl-carrier protein] <=> Acetoacetyl-[acp] + CO2 + Acyl-carrier protein (R04355, EC 2.3.1.179, 2.3.1.85). Catalysed by fatty acid synthase, animal type: FASN (102278267); 3-oxoacyl-[acyl-carrier-protein] synthase II: OXSM (102275118).
(2) Acetoacetyl-[acp] <=> (3R)-3-Hydroxybutanoyl-[acyl-carrier protein]. (3R)-3-Hydroxybutanoyl-[acyl-carrier protein] + NADP+ <=> Acetoacetyl-[acp] + NADPH + H+ (R04533, EC 2.3.1.85, 1.1.1.-). Catalysed by fatty acid synthase, animal type: FASN; carbonyl reductase 4 / 3-oxoacyl-[acyl-carrier protein] reductase beta subunit: CBR4 (102267961).
(3) (3R)-3-Hydroxybutanoyl-[acyl-carrier protein] <=> But-2-enoyl-[acyl-carrier protein]. (3R)-3-Hydroxybutanoyl-[acyl-carrier protein] <=> But-2-enoyl-[acyl-carrier protein] + H2O (R04428, EC 2.3.1.85, 4.2.1.-). Catalysed by fatty acid synthase, animal type: FASN; 3-hydroxyacyl-thioester dehydratase, animal type: HTD2 (138984753).
(4) But-2-enoyl-[acyl-carrier protein] <=> Butyryl-[acp]. Butyryl-[acp] + NADP+ <=> But-2-enoyl-[acyl-carrier protein] + NADPH + H+ (R04430, EC 2.3.1.85, 1.3.1.-). Catalysed by fatty acid synthase, animal type: FASN; mitochondrial enoyl-[acyl-carrier protein] reductase / trans-2-enoyl-CoA reductase: MECR (102270769).
(5) Butyryl-[acp] + Malonyl-[acyl-carrier protein] <=> 3-Oxohexanoyl-[acp]. Butyryl-[acp] + Malonyl-[acyl-carrier protein] <=> 3-Oxohexanoyl-[acp] + CO2 + Acyl-carrier protein (R04952, EC 2.3.1.179, 2.3.1.85). Catalysed by fatty acid synthase, animal type: FASN; 3-oxoacyl-[acyl-carrier-protein] synthase II: OXSM.
(6) 3-Oxohexanoyl-[acp] <=> (3R)-3-Hydroxyhexanoyl-[acyl-carrier protein]. (3R)-3-Hydroxyhexanoyl-[acyl-carrier protein] + NADP+ <=> 3-Oxohexanoyl-[acp] + NADPH + H+ (R04953, EC 2.3.1.85, 1.1.1.-). Catalysed by fatty acid synthase, animal type: FASN; carbonyl reductase 4 / 3-oxoacyl-[acyl-carrier protein] reductase beta subunit: CBR4.
(7) (3R)-3-Hydroxyhexanoyl-[acyl-carrier protein] <=> trans-Hex-2-enoyl-[acp]. (3R)-3-Hydroxyhexanoyl-[acyl-carrier protein] <=> trans-Hex-2-enoyl-[acp] + H2O (R04954, EC 2.3.1.85, 4.2.1.-). Catalysed by fatty acid synthase, animal type: FASN; 3-hydroxyacyl-thioester dehydratase, animal type: HTD2.
(8) trans-Hex-2-enoyl-[acp] <=> Hexanoyl-[acp]. Hexanoyl-[acp] + NADP+ <=> trans-Hex-2-enoyl-[acp] + NADPH + H+ (R04956, EC 2.3.1.85, 1.3.1.-). Catalysed by fatty acid synthase, animal type: FASN; mitochondrial enoyl-[acyl-carrier protein] reductase / trans-2-enoyl-CoA reductase: MECR.
(9) Hexanoyl-[acp] + Malonyl-[acyl-carrier protein] <=> 3-Oxooctanoyl-[acp]. Hexanoyl-[acp] + Malonyl-[acyl-carrier protein] <=> 3-Oxooctanoyl-[acp] + CO2 + Acyl-carrier protein (R04957, EC 2.3.1.179, 2.3.1.85). Catalysed by fatty acid synthase, animal type: FASN; 3-oxoacyl-[acyl-carrier-protein] synthase II: OXSM.
(10) 3-Oxooctanoyl-[acp] <=> (3R)-3-Hydroxyoctanoyl-[acyl-carrier protein]. (3R)-3-Hydroxyoctanoyl-[acyl-carrier protein] + NADP+ <=> 3-Oxooctanoyl-[acp] + NADPH + H+ (R04536, EC 2.3.1.85, 1.1.1.-). Catalysed by fatty acid synthase, animal type: FASN; carbonyl reductase 4 / 3-oxoacyl-[acyl-carrier protein] reductase beta subunit: CBR4.
(11) (3R)-3-Hydroxyoctanoyl-[acyl-carrier protein] <=> trans-Oct-2-enoyl-[acp]. (3R)-3-Hydroxyoctanoyl-[acyl-carrier protein] <=> trans-Oct-2-enoyl-[acp] + H2O (R04537, EC 2.3.1.85, 4.2.1.-). Catalysed by fatty acid synthase, animal type: FASN; 3-hydroxyacyl-thioester dehydratase, animal type: HTD2.
(12) trans-Oct-2-enoyl-[acp] <=> Octanoyl-[acp]. Octanoyl-[acp] + NADP+ <=> trans-Oct-2-enoyl-[acp] + NADPH + H+ (R04959, EC 2.3.1.85, 1.3.1.-). Catalysed by fatty acid synthase, animal type: FASN; mitochondrial enoyl-[acyl-carrier protein] reductase / trans-2-enoyl-CoA reductase: MECR.
(13) Octanoyl-[acp] + Malonyl-[acyl-carrier protein] <=> 3-Oxodecanoyl-[acp]. Octanoyl-[acp] + Malonyl-[acyl-carrier protein] <=> 3-Oxodecanoyl-[acp] + CO2 + Acyl-carrier protein (R04960, EC 2.3.1.179, 2.3.1.85). Catalysed by fatty acid synthase, animal type: FASN; 3-oxoacyl-[acyl-carrier-protein] synthase II: OXSM.
(14) 3-Oxodecanoyl-[acp] <=> (3R)-3-Hydroxydecanoyl-[acyl-carrier protein]. (3R)-3-Hydroxydecanoyl-[acyl-carrier protein] + NADP+ <=> 3-Oxodecanoyl-[acp] + NADPH (R04534, EC 2.3.1.85, 1.1.1.-). Catalysed by fatty acid synthase, animal type: FASN; carbonyl reductase 4 / 3-oxoacyl-[acyl-carrier protein] reductase beta subunit: CBR4.
(15) (3R)-3-Hydroxydecanoyl-[acyl-carrier protein] <=> trans-Dec-2-enoyl-[acp]. (3R)-3-Hydroxydecanoyl-[acyl-carrier protein] <=> trans-Dec-2-enoyl-[acp] + H2O (R04535, EC 2.3.1.85, 4.2.1.-). Catalysed by fatty acid synthase, animal type: FASN; 3-hydroxyacyl-thioester dehydratase, animal type: HTD2.
(16) trans-Dec-2-enoyl-[acp] <=> Decanoyl-[acp]. Decanoyl-[acp] + NADP+ <=> trans-Dec-2-enoyl-[acp] + NADPH + H+ (R04962, EC 2.3.1.85, 1.3.1.-). Catalysed by fatty acid synthase, animal type: FASN; mitochondrial enoyl-[acyl-carrier protein] reductase / trans-2-enoyl-CoA reductase: MECR.
(17) Decanoyl-[acp] + Malonyl-[acyl-carrier protein] <=> 3-Oxododecanoyl-[acp]. Decanoyl-[acp] + Malonyl-[acyl-carrier protein] <=> 3-Oxododecanoyl-[acp] + CO2 + Acyl-carrier protein (R04963, EC 2.3.1.179, 2.3.1.85). Catalysed by fatty acid synthase, animal type: FASN; 3-oxoacyl-[acyl-carrier-protein] synthase II: OXSM.
(18) 3-Oxododecanoyl-[acp] <=> (3R)-3-Hydroxydodecanoyl-[acyl-carrier protein]. (3R)-3-Hydroxydodecanoyl-[acyl-carrier protein] + NADP+ <=> 3-Oxododecanoyl-[acp] + NADPH + H+ (R04964, EC 2.3.1.85, 1.1.1.-). Catalysed by fatty acid synthase, animal type: FASN; carbonyl reductase 4 / 3-oxoacyl-[acyl-carrier protein] reductase beta subunit: CBR4.
(19) (3R)-3-Hydroxydodecanoyl-[acyl-carrier protein] <=> trans-Dodec-2-enoyl-[acp]. (3R)-3-Hydroxydodecanoyl-[acyl-carrier protein] <=> trans-Dodec-2-enoyl-[acp] + H2O (R04965, EC 2.3.1.85, 4.2.1.-). Catalysed by fatty acid synthase, animal type: FASN; 3-hydroxyacyl-thioester dehydratase, animal type: HTD2.
(20) trans-Dodec-2-enoyl-[acp] <=> Dodecanoyl-[acyl-carrier protein]. Dodecanoyl-[acyl-carrier protein] + NADP+ <=> trans-Dodec-2-enoyl-[acp] + NADPH + H+ (R04725, EC 2.3.1.85, 1.3.1.-). Catalysed by fatty acid synthase, animal type: FASN; mitochondrial enoyl-[acyl-carrier protein] reductase / trans-2-enoyl-CoA reductase: MECR.
(21) Dodecanoyl-[acyl-carrier protein] + Malonyl-[acyl-carrier protein] <=> 3-Oxotetradecanoyl-[acp]. Dodecanoyl-[acyl-carrier protein] + Malonyl-[acyl-carrier protein] <=> 3-Oxotetradecanoyl-[acp] + CO2 + Acyl-carrier protein (R04726, EC 2.3.1.179, 2.3.1.85). Catalysed by fatty acid synthase, animal type: FASN; 3-oxoacyl-[acyl-carrier-protein] synthase II: OXSM.
(22) 3-Oxotetradecanoyl-[acp] <=> (3R)-3-Hydroxytetradecanoyl-[acyl-carrier protein]. (3R)-3-Hydroxytetradecanoyl-[acyl-carrier protein] + NADP+ <=> 3-Oxotetradecanoyl-[acp] + NADPH + H+ (R04566, EC 2.3.1.85, 1.1.1.-). Catalysed by fatty acid synthase, animal type: FASN; carbonyl reductase 4 / 3-oxoacyl-[acyl-carrier protein] reductase beta subunit: CBR4.
(23) (3R)-3-Hydroxytetradecanoyl-[acyl-carrier protein] <=> trans-Tetradec-2-enoyl-[acp]. (3R)-3-Hydroxytetradecanoyl-[acyl-carrier protein] <=> trans-Tetradec-2-enoyl-[acp] + H2O (R04568, EC 2.3.1.85, 4.2.1.-). Catalysed by fatty acid synthase, animal type: FASN; 3-hydroxyacyl-thioester dehydratase, animal type: HTD2.
(24) trans-Tetradec-2-enoyl-[acp] <=> Tetradecanoyl-[acp]. Tetradecanoyl-[acp] + NADP+ <=> trans-Tetradec-2-enoyl-[acp] + NADPH + H+ (R04967, EC 2.3.1.85, 1.3.1.-). Catalysed by fatty acid synthase, animal type: FASN; mitochondrial enoyl-[acyl-carrier protein] reductase / trans-2-enoyl-CoA reductase: MECR.
(25) Tetradecanoyl-[acp] + Malonyl-[acyl-carrier protein] <=> 3-Oxohexadecanoyl-[acp]. Tetradecanoyl-[acp] + Malonyl-[acyl-carrier protein] <=> 3-Oxohexadecanoyl-[acp] + CO2 + Acyl-carrier protein (R04968, EC 2.3.1.179, 2.3.1.85). Catalysed by fatty acid synthase, animal type: FASN; 3-oxoacyl-[acyl-carrier-protein] synthase II: OXSM.
(26) 3-Oxohexadecanoyl-[acp] <=> (3R)-3-Hydroxypalmitoyl-[acyl-carrier protein]. (3R)-3-Hydroxypalmitoyl-[acyl-carrier protein] + NADP+ <=> 3-Oxohexadecanoyl-[acp] + NADPH + H+ (R04543, EC 2.3.1.85, 1.1.1.-). Catalysed by fatty acid synthase, animal type: FASN; carbonyl reductase 4 / 3-oxoacyl-[acyl-carrier protein] reductase beta subunit: CBR4.
(27) (3R)-3-Hydroxypalmitoyl-[acyl-carrier protein] <=> trans-Hexadec-2-enoyl-[acp]. (3R)-3-Hydroxypalmitoyl-[acyl-carrier protein] <=> trans-Hexadec-2-enoyl-[acp] + H2O (R04544, EC 2.3.1.85, 4.2.1.-). Catalysed by fatty acid synthase, animal type: FASN; 3-hydroxyacyl-thioester dehydratase, animal type: HTD2.
(28) trans-Hexadec-2-enoyl-[acp] <=> Hexadecanoyl-[acp]. Hexadecanoyl-[acp] + NADP+ <=> trans-Hexadec-2-enoyl-[acp] + NADPH + H+ (R04970, EC 2.3.1.85, 1.3.1.-). Catalysed by fatty acid synthase, animal type: FASN; mitochondrial enoyl-[acyl-carrier protein] reductase / trans-2-enoyl-CoA reductase: MECR.

beta-Oxidation (module M00087, complete in this genome):
(1) Palmitoyl-CoA <=> trans-Hexadec-2-enoyl-CoA. Palmitoyl-CoA + FAD <=> trans-Hexadec-2-enoyl-CoA + FADH2 (R01279, EC 1.3.3.6, 1.3.8.7, 1.3.8.8, 1.3.8.9). Catalysed by acyl-CoA oxidase: ACOX1 (102266983), ACOX3 (102283461); acyl-CoA dehydrogenase: ACADM (102288081); long-chain-acyl-CoA dehydrogenase: ACADL (102266624); very long chain acyl-CoA dehydrogenase: ACADVL (102273950).
(2) trans-Hexadec-2-enoyl-CoA <=> (S)-3-Hydroxyhexadecanoyl-CoA. (S)-3-Hydroxyhexadecanoyl-CoA <=> trans-Hexadec-2-enoyl-CoA + H2O (R04738, EC 4.2.1.17). Catalysed by enoyl-CoA hydratase: ECHS1 (102281121); enoyl-CoA hydratase / 3-hydroxyacyl-CoA dehydrogenase / 3,2-trans-enoyl-CoA isomerase: EHHADH (102285943); enoyl-CoA hydratase / long-chain 3-hydroxyacyl-CoA dehydrogenase: HADHA (102287426).
(3) (S)-3-Hydroxyhexadecanoyl-CoA <=> 3-Oxopalmitoyl-CoA. (S)-3-Hydroxyhexadecanoyl-CoA + NAD+ <=> 3-Oxopalmitoyl-CoA + NADH + H+ (R04737, EC 1.1.1.211, 1.1.1.35). Catalysed by 3-hydroxyacyl-CoA dehydrogenase: HADH (102267786); enoyl-CoA hydratase / 3-hydroxyacyl-CoA dehydrogenase / 3,2-trans-enoyl-CoA isomerase: EHHADH; enoyl-CoA hydratase / long-chain 3-hydroxyacyl-CoA dehydrogenase: HADHA.
(4) 3-Oxopalmitoyl-CoA <=> Tetradecanoyl-CoA + Acetyl-CoA. Tetradecanoyl-CoA + Acetyl-CoA <=> CoA + 3-Oxopalmitoyl-CoA (R03991, EC 2.3.1.16). Catalysed by acetyl-CoA acyltransferase 2: ACAA2 (102270140); acetyl-CoA acyltransferase: HADHB (102286383); acetyl-CoA acyltransferase 1: ACAA1 (102280228).
(5) Tetradecanoyl-CoA <=> trans-Tetradec-2-enoyl-CoA. Tetradecanoyl-CoA + FAD <=> trans-Tetradec-2-enoyl-CoA + FADH2 (R03990, EC 1.3.3.6, 1.3.8.7, 1.3.8.8, 1.3.8.9). Catalysed by acyl-CoA oxidase: ACOX1, ACOX3; acyl-CoA dehydrogenase: ACADM; long-chain-acyl-CoA dehydrogenase: ACADL; very long chain acyl-CoA dehydrogenase: ACADVL.
(6) trans-Tetradec-2-enoyl-CoA <=> (S)-3-Hydroxytetradecanoyl-CoA. (S)-3-Hydroxytetradecanoyl-CoA <=> trans-Tetradec-2-enoyl-CoA + H2O (R04740, EC 4.2.1.17). Catalysed by enoyl-CoA hydratase: ECHS1; enoyl-CoA hydratase / 3-hydroxyacyl-CoA dehydrogenase / 3,2-trans-enoyl-CoA isomerase: EHHADH; enoyl-CoA hydratase / long-chain 3-hydroxyacyl-CoA dehydrogenase: HADHA.
(7) (S)-3-Hydroxytetradecanoyl-CoA <=> 3-Oxotetradecanoyl-CoA. (S)-3-Hydroxytetradecanoyl-CoA + NAD+ <=> 3-Oxotetradecanoyl-CoA + NADH (R04739, EC 1.1.1.211, 1.1.1.35). Catalysed by 3-hydroxyacyl-CoA dehydrogenase: HADH; enoyl-CoA hydratase / 3-hydroxyacyl-CoA dehydrogenase / 3,2-trans-enoyl-CoA isomerase: EHHADH; enoyl-CoA hydratase / long-chain 3-hydroxyacyl-CoA dehydrogenase: HADHA.
(8) 3-Oxotetradecanoyl-CoA <=> Lauroyl-CoA + Acetyl-CoA. Lauroyl-CoA + Acetyl-CoA <=> CoA + 3-Oxotetradecanoyl-CoA (R03858, EC 2.3.1.16). Catalysed by acetyl-CoA acyltransferase 2: ACAA2; acetyl-CoA acyltransferase: HADHB; acetyl-CoA acyltransferase 1: ACAA1.
(9) Lauroyl-CoA <=> 2-trans-Dodecenoyl-CoA. Lauroyl-CoA + FAD <=> 2-trans-Dodecenoyl-CoA + FADH2 (R03857, EC 1.3.3.6, 1.3.8.7, 1.3.8.8). Catalysed by acyl-CoA oxidase: ACOX1, ACOX3; acyl-CoA dehydrogenase: ACADM; long-chain-acyl-CoA dehydrogenase: ACADL.
(10) 2-trans-Dodecenoyl-CoA <=> (S)-3-Hydroxydodecanoyl-CoA. (S)-3-Hydroxydodecanoyl-CoA <=> 2-trans-Dodecenoyl-CoA + H2O (R04170, EC 4.2.1.17). Catalysed by enoyl-CoA hydratase: ECHS1; enoyl-CoA hydratase / 3-hydroxyacyl-CoA dehydrogenase / 3,2-trans-enoyl-CoA isomerase: EHHADH; enoyl-CoA hydratase / long-chain 3-hydroxyacyl-CoA dehydrogenase: HADHA.
(11) (S)-3-Hydroxydodecanoyl-CoA <=> 3-Oxododecanoyl-CoA. (S)-3-Hydroxydodecanoyl-CoA + NAD+ <=> 3-Oxododecanoyl-CoA + NADH + H+ (R04741, EC 1.1.1.211, 1.1.1.35). Catalysed by 3-hydroxyacyl-CoA dehydrogenase: HADH; enoyl-CoA hydratase / 3-hydroxyacyl-CoA dehydrogenase / 3,2-trans-enoyl-CoA isomerase: EHHADH; enoyl-CoA hydratase / long-chain 3-hydroxyacyl-CoA dehydrogenase: HADHA.
(12) 3-Oxododecanoyl-CoA <=> Decanoyl-CoA + Acetyl-CoA. Decanoyl-CoA + Acetyl-CoA <=> CoA + 3-Oxododecanoyl-CoA (R04742, EC 2.3.1.16). Catalysed by acetyl-CoA acyltransferase 2: ACAA2; acetyl-CoA acyltransferase: HADHB; acetyl-CoA acyltransferase 1: ACAA1.
(13) Decanoyl-CoA <=> trans-Dec-2-enoyl-CoA. Decanoyl-CoA + FAD <=> trans-Dec-2-enoyl-CoA + FADH2 (R04754, EC 1.3.3.6, 1.3.8.7, 1.3.8.8). Catalysed by acyl-CoA oxidase: ACOX1, ACOX3; acyl-CoA dehydrogenase: ACADM; long-chain-acyl-CoA dehydrogenase: ACADL.
(14) trans-Dec-2-enoyl-CoA <=> (S)-Hydroxydecanoyl-CoA. (S)-Hydroxydecanoyl-CoA <=> trans-Dec-2-enoyl-CoA + H2O (R04744, EC 4.2.1.17). Catalysed by enoyl-CoA hydratase: ECHS1; enoyl-CoA hydratase / 3-hydroxyacyl-CoA dehydrogenase / 3,2-trans-enoyl-CoA isomerase: EHHADH; enoyl-CoA hydratase / long-chain 3-hydroxyacyl-CoA dehydrogenase: HADHA.
(15) (S)-Hydroxydecanoyl-CoA <=> 3-Oxodecanoyl-CoA. (S)-Hydroxydecanoyl-CoA + NAD+ <=> 3-Oxodecanoyl-CoA + NADH + H+ (R04743, EC 1.1.1.211, 1.1.1.35). Catalysed by 3-hydroxyacyl-CoA dehydrogenase: HADH; enoyl-CoA hydratase / 3-hydroxyacyl-CoA dehydrogenase / 3,2-trans-enoyl-CoA isomerase: EHHADH; enoyl-CoA hydratase / long-chain 3-hydroxyacyl-CoA dehydrogenase: HADHA.
(16) 3-Oxodecanoyl-CoA <=> Octanoyl-CoA + Acetyl-CoA. Octanoyl-CoA + Acetyl-CoA <=> CoA + 3-Oxodecanoyl-CoA (R03778, EC 2.3.1.16). Catalysed by acetyl-CoA acyltransferase 2: ACAA2; acetyl-CoA acyltransferase: HADHB; acetyl-CoA acyltransferase 1: ACAA1.
(17) Octanoyl-CoA <=> trans-Oct-2-enoyl-CoA. Octanoyl-CoA + FAD <=> trans-Oct-2-enoyl-CoA + FADH2 (R03777, EC 1.3.3.6, 1.3.8.7, 1.3.8.8). Catalysed by acyl-CoA oxidase: ACOX1, ACOX3; acyl-CoA dehydrogenase: ACADM; long-chain-acyl-CoA dehydrogenase: ACADL.
(18) trans-Oct-2-enoyl-CoA <=> (S)-3-Hydroxyoctanoyl-CoA. (S)-3-Hydroxyoctanoyl-CoA <=> trans-Oct-2-enoyl-CoA + H2O (R04746, EC 4.2.1.17). Catalysed by enoyl-CoA hydratase: ECHS1; enoyl-CoA hydratase / 3-hydroxyacyl-CoA dehydrogenase / 3,2-trans-enoyl-CoA isomerase: EHHADH; enoyl-CoA hydratase / long-chain 3-hydroxyacyl-CoA dehydrogenase: HADHA.
(19) (S)-3-Hydroxyoctanoyl-CoA <=> 3-Oxooctanoyl-CoA. (S)-3-Hydroxyoctanoyl-CoA + NAD+ <=> 3-Oxooctanoyl-CoA + NADH + H+ (R04745, EC 1.1.1.211, 1.1.1.35). Catalysed by 3-hydroxyacyl-CoA dehydrogenase: HADH; enoyl-CoA hydratase / 3-hydroxyacyl-CoA dehydrogenase / 3,2-trans-enoyl-CoA isomerase: EHHADH; enoyl-CoA hydratase / long-chain 3-hydroxyacyl-CoA dehydrogenase: HADHA.
(20) 3-Oxooctanoyl-CoA <=> Hexanoyl-CoA + Acetyl-CoA. Hexanoyl-CoA + Acetyl-CoA <=> CoA + 3-Oxooctanoyl-CoA (R04747, EC 2.3.1.16). Catalysed by acetyl-CoA acyltransferase 2: ACAA2; acetyl-CoA acyltransferase: HADHB; acetyl-CoA acyltransferase 1: ACAA1.
(21) Hexanoyl-CoA <=> trans-Hex-2-enoyl-CoA. Hexanoyl-CoA + FAD <=> trans-Hex-2-enoyl-CoA + FADH2 (R04751, EC 1.3.3.6, 1.3.8.1, 1.3.8.5, 1.3.8.7, 1.3.8.8). Catalysed by acyl-CoA oxidase: ACOX1, ACOX3; butyryl-CoA dehydrogenase: ACADS (102269247); acyl-CoA dehydrogenase: ACADM; long-chain-acyl-CoA dehydrogenase: ACADL; short-chain 2-methylacyl-CoA dehydrogenase: ACADSB (102266366).
(22) trans-Hex-2-enoyl-CoA <=> (S)-Hydroxyhexanoyl-CoA. (S)-Hydroxyhexanoyl-CoA <=> trans-Hex-2-enoyl-CoA + H2O (R04749, EC 4.2.1.17). Catalysed by enoyl-CoA hydratase: ECHS1; enoyl-CoA hydratase / 3-hydroxyacyl-CoA dehydrogenase / 3,2-trans-enoyl-CoA isomerase: EHHADH; enoyl-CoA hydratase / long-chain 3-hydroxyacyl-CoA dehydrogenase: HADHA.
(23) (S)-Hydroxyhexanoyl-CoA <=> 3-Oxohexanoyl-CoA. (S)-Hydroxyhexanoyl-CoA + NAD+ <=> 3-Oxohexanoyl-CoA + NADH + H+ (R04748, EC 1.1.1.211, 1.1.1.35). Catalysed by 3-hydroxyacyl-CoA dehydrogenase: HADH; enoyl-CoA hydratase / 3-hydroxyacyl-CoA dehydrogenase / 3,2-trans-enoyl-CoA isomerase: EHHADH; enoyl-CoA hydratase / long-chain 3-hydroxyacyl-CoA dehydrogenase: HADHA.
(24) 3-Oxohexanoyl-CoA <=> Butanoyl-CoA + Acetyl-CoA. Acetyl-CoA + Butanoyl-CoA <=> CoA + 3-Oxohexanoyl-CoA (R01177, EC 2.3.1.16, 2.3.1.9). Catalysed by acetyl-CoA C-acetyltransferase: ACAT1 (102271646), ACAT2 (102277319); acetyl-CoA acyltransferase 2: ACAA2; acetyl-CoA acyltransferase: HADHB; acetyl-CoA acyltransferase 1: ACAA1.
(25) Butanoyl-CoA <=> Crotonoyl-CoA. Butanoyl-CoA + FAD <=> FADH2 + Crotonoyl-CoA (R01175, EC 1.3.3.6, 1.3.8.1, 1.3.8.7). Catalysed by acyl-CoA oxidase: ACOX1, ACOX3; butyryl-CoA dehydrogenase: ACADS; acyl-CoA dehydrogenase: ACADM; short-chain 2-methylacyl-CoA dehydrogenase: ACADSB.
(26) Crotonoyl-CoA <=> (S)-3-Hydroxybutanoyl-CoA. (S)-3-Hydroxybutanoyl-CoA <=> Crotonoyl-CoA + H2O (R03026, EC 4.2.1.17). Catalysed by enoyl-CoA hydratase: ECHS1; enoyl-CoA hydratase / 3-hydroxyacyl-CoA dehydrogenase / 3,2-trans-enoyl-CoA isomerase: EHHADH; enoyl-CoA hydratase / long-chain 3-hydroxyacyl-CoA dehydrogenase: HADHA.
(27) (S)-3-Hydroxybutanoyl-CoA <=> Acetoacetyl-CoA. (S)-3-Hydroxybutanoyl-CoA + NAD+ <=> Acetoacetyl-CoA + NADH + H+ (R01975, EC 1.1.1.35). Catalysed by 3-hydroxyacyl-CoA dehydrogenase: HADH; enoyl-CoA hydratase / 3-hydroxyacyl-CoA dehydrogenase / 3,2-trans-enoyl-CoA isomerase: EHHADH.
(28) Acetoacetyl-CoA <=> Acetyl-CoA. 2 Acetyl-CoA <=> CoA + Acetoacetyl-CoA (R00238, EC 2.3.1.16, 2.3.1.9). Catalysed by acetyl-CoA C-acetyltransferase: ACAT1, ACAT2; acetyl-CoA acyltransferase 2: ACAA2; acetyl-CoA acyltransferase: HADHB; acetyl-CoA acyltransferase 1: ACAA1.

Fatty acid elongation in mitochondria (module M00085, complete in this genome):
(1) Acyl-CoA + Acetyl-CoA => 3-Oxoacyl-CoA. Acyl-CoA + Acetyl-CoA <=> CoA + 3-Oxoacyl-CoA (R00391, EC 2.3.1.16). Catalysed by acetyl-CoA acyltransferase 2: ACAA2; acetyl-CoA acyltransferase: HADHB.
(2) 3-Oxoacyl-CoA => (3S)-3-Hydroxyacyl-CoA. (3S)-3-Hydroxyacyl-CoA + NAD+ <=> 3-Oxoacyl-CoA + NADH + H+ (R01778, EC 1.1.1.211, 1.1.1.35). Catalysed by 3-hydroxyacyl-CoA dehydrogenase: HADH; enoyl-CoA hydratase / long-chain 3-hydroxyacyl-CoA dehydrogenase: HADHA.
(3) (3S)-3-Hydroxyacyl-CoA => trans-2,3-Dehydroacyl-CoA. (3S)-3-Hydroxyacyl-CoA <=> trans-2,3-Dehydroacyl-CoA + H2O (R02685, EC 4.2.1.17). Catalysed by enoyl-CoA hydratase: ECHS1; enoyl-CoA hydratase / long-chain 3-hydroxyacyl-CoA dehydrogenase: HADHA.
(4) trans-2,3-Dehydroacyl-CoA => Acyl-CoA. Acyl-CoA + NADP+ <=> trans-2,3-Dehydroacyl-CoA + NADPH + H+ (R07162, EC 1.3.1.38). Catalysed by mitochondrial enoyl-[acyl-carrier protein] reductase / trans-2-enoyl-CoA reductase: MECR.
(5) From the substrate of step 1: Butanoyl-CoA + Acetyl-CoA <=> 3-Oxohexanoyl-CoA. Reaction R01177 (ACAT1, ACAT2, ACAA2, HADHB, ACAA1), as in step 24 of module M00087.
(6) 3-Oxohexanoyl-CoA <=> (S)-Hydroxyhexanoyl-CoA. Reaction R04748 (HADH, EHHADH, HADHA), as in step 23 of module M00087.
(7) (S)-Hydroxyhexanoyl-CoA <=> trans-Hex-2-enoyl-CoA. Reaction R04749 (ECHS1, EHHADH, HADHA), as in step 22 of module M00087.
(8) trans-Hex-2-enoyl-CoA <=> Hexanoyl-CoA. trans-Hex-2-enoyl-CoA + NADPH + H+ <=> Hexanoyl-CoA + NADP+ (R06985, EC 1.3.1.38). Catalysed by mitochondrial enoyl-[acyl-carrier protein] reductase / trans-2-enoyl-CoA reductase: MECR.
(9) Hexanoyl-CoA + Acetyl-CoA <=> 3-Oxooctanoyl-CoA. Reaction R04747 (ACAA2, HADHB, ACAA1), as in step 20 of module M00087.
(10) 3-Oxooctanoyl-CoA <=> (S)-3-Hydroxyoctanoyl-CoA. Reaction R04745 (HADH, EHHADH, HADHA), as in step 19 of module M00087.
(11) (S)-3-Hydroxyoctanoyl-CoA <=> trans-Oct-2-enoyl-CoA. Reaction R04746 (ECHS1, EHHADH, HADHA), as in step 18 of module M00087.
(12) trans-Oct-2-enoyl-CoA <=> Octanoyl-CoA. Octanoyl-CoA + NADP+ <=> trans-Oct-2-enoyl-CoA + NADPH + H+ (R03776, EC 1.3.1.38). Catalysed by mitochondrial enoyl-[acyl-carrier protein] reductase / trans-2-enoyl-CoA reductase: MECR.
(13) Octanoyl-CoA + Acetyl-CoA <=> 3-Oxodecanoyl-CoA. Reaction R03778 (ACAA2, HADHB, ACAA1), as in step 16 of module M00087.
(14) 3-Oxodecanoyl-CoA <=> (S)-Hydroxydecanoyl-CoA. Reaction R04743 (HADH, EHHADH, HADHA), as in step 15 of module M00087.
(15) (S)-Hydroxydecanoyl-CoA <=> trans-Dec-2-enoyl-CoA. Reaction R04744 (ECHS1, EHHADH, HADHA), as in step 14 of module M00087.
(16) trans-Dec-2-enoyl-CoA <=> Decanoyl-CoA. Decanoyl-CoA + NADP+ <=> trans-Dec-2-enoyl-CoA + NADPH + H+ (R04753, EC 1.3.1.38). Catalysed by mitochondrial enoyl-[acyl-carrier protein] reductase / trans-2-enoyl-CoA reductase: MECR.
(17) Decanoyl-CoA + Acetyl-CoA <=> 3-Oxododecanoyl-CoA. Reaction R04742 (ACAA2, HADHB, ACAA1), as in step 12 of module M00087.
(18) 3-Oxododecanoyl-CoA <=> (S)-3-Hydroxydodecanoyl-CoA. Reaction R04741 (HADH, EHHADH, HADHA), as in step 11 of module M00087.
(19) (S)-3-Hydroxydodecanoyl-CoA <=> 2-trans-Dodecenoyl-CoA. Reaction R04170 (ECHS1, EHHADH, HADHA), as in step 10 of module M00087.
(20) 2-trans-Dodecenoyl-CoA <=> Lauroyl-CoA. Lauroyl-CoA + NADP+ <=> 2-trans-Dodecenoyl-CoA + NADPH + H+ (R03856, EC 1.3.1.38). Catalysed by mitochondrial enoyl-[acyl-carrier protein] reductase / trans-2-enoyl-CoA reductase: MECR.
(21) Lauroyl-CoA + Acetyl-CoA <=> 3-Oxotetradecanoyl-CoA. Reaction R03858 (ACAA2, HADHB, ACAA1), as in step 8 of module M00087.
(22) 3-Oxotetradecanoyl-CoA <=> (S)-3-Hydroxytetradecanoyl-CoA. Reaction R04739 (HADH, EHHADH, HADHA), as in step 7 of module M00087.
(23) (S)-3-Hydroxytetradecanoyl-CoA <=> trans-Tetradec-2-enoyl-CoA. Reaction R04740 (ECHS1, EHHADH, HADHA), as in step 6 of module M00087.
(24) trans-Tetradec-2-enoyl-CoA <=> Tetradecanoyl-CoA. Tetradecanoyl-CoA + NADP+ <=> trans-Tetradec-2-enoyl-CoA + NADPH + H+ (R03989, EC 1.3.1.38). Catalysed by mitochondrial enoyl-[acyl-carrier protein] reductase / trans-2-enoyl-CoA reductase: MECR.
(25) Tetradecanoyl-CoA + Acetyl-CoA <=> 3-Oxopalmitoyl-CoA. Reaction R03991 (ACAA2, HADHB, ACAA1), as in step 4 of module M00087.
(26) 3-Oxopalmitoyl-CoA <=> (S)-3-Hydroxyhexadecanoyl-CoA. Reaction R04737 (HADH, EHHADH, HADHA), as in step 3 of module M00087.
(27) (S)-3-Hydroxyhexadecanoyl-CoA <=> trans-Hexadec-2-enoyl-CoA. Reaction R04738 (ECHS1, EHHADH, HADHA), as in step 2 of module M00087.
(28) trans-Hexadec-2-enoyl-CoA <=> Palmitoyl-CoA. Palmitoyl-CoA + NADP+ <=> trans-Hexadec-2-enoyl-CoA + NADPH + H+ (R01278, EC 1.3.1.38). Catalysed by mitochondrial enoyl-[acyl-carrier protein] reductase / trans-2-enoyl-CoA reductase: MECR.

Cholesterol biosynthesis, FPP => cholesterol (module M00101, complete in this genome):
(1) trans,trans-Farnesyl diphosphate <=> Presqualene diphosphate. 2 trans,trans-Farnesyl diphosphate <=> Diphosphate + Presqualene diphosphate (R00702, EC 2.5.1.21). Catalysed by farnesyl-diphosphate farnesyltransferase: FDFT1 (102284633).
(2) Presqualene diphosphate <=> Squalene. Presqualene diphosphate + NADPH + H+ <=> Diphosphate + Squalene + NADP+ (R02872, EC 2.5.1.21). Catalysed by farnesyl-diphosphate farnesyltransferase: FDFT1.
(3) Squalene <=> (S)-2,3-Epoxysqualene. Squalene + Oxygen + [Reduced NADPH---hemoprotein reductase] <=> (S)-2,3-Epoxysqualene + [Oxidized NADPH---hemoprotein reductase] + H2O (R02874, EC 1.14.14.17). Catalysed by squalene monooxygenase: SQLE (102264644).
(4) (S)-2,3-Epoxysqualene <=> Lanosterol (R03199, EC 5.4.99.7). Catalysed by lanosterol synthase: LSS (102277039).
(5) Lanosterol <=> 4,4-Dimethyl-5alpha-cholesta-8,14,24-trien-3beta-ol. Lanosterol + 3 [Reduced NADPH---hemoprotein reductase] + 3 Oxygen <=> 4,4-Dimethyl-5alpha-cholesta-8,14,24-trien-3beta-ol + Formate + 3 [Oxidized NADPH---hemoprotein reductase] + 4 H2O (R05640, EC 1.14.14.154). Catalysed by sterol 14alpha-demethylase: CYP51A1 (102282237).
(6) 4,4-Dimethyl-5alpha-cholesta-8,14,24-trien-3beta-ol <=> 14-Demethyllanosterol. 14-Demethyllanosterol + NADP+ <=> 4,4-Dimethyl-5alpha-cholesta-8,14,24-trien-3beta-ol + NADPH + H+ (R05639, EC 1.3.1.70). Catalysed by Delta14-sterol reductase: TM7SF2 (102284498); Delta14-sterol reductase (lamin-B receptor): LBR (102268365).
(7) 14-Demethyllanosterol <=> 4alpha-Methylzymosterol-4-carboxylate. 14-Demethyllanosterol + 6 Ferrocytochrome b5 + 3 Oxygen + 6 H+ <=> 4alpha-Methylzymosterol-4-carboxylate + 6 Ferricytochrome b5 + 4 H2O (R07509, EC 1.14.18.9). Catalysed by methylsterol monooxygenase: MSMO1 (102279364).
(8) 4alpha-Methylzymosterol-4-carboxylate <=> 3-Keto-4-methylzymosterol. 4alpha-Methylzymosterol-4-carboxylate + NADP+ <=> 3-Keto-4-methylzymosterol + NADPH + H+ + CO2 (R07494, EC 1.1.1.170). Catalysed by sterol-4alpha-carboxylate 3-dehydrogenase (decarboxylating): NSDHL (102276234).
(9) 3-Keto-4-methylzymosterol <=> 4alpha-Methylzymosterol. 3-Keto-4-methylzymosterol + NADPH + H+ <=> 4alpha-Methylzymosterol + NADP+ (R07495, EC 1.1.1.270). Catalysed by 17beta-estradiol 17-dehydrogenase / 3beta-hydroxysteroid 3-dehydrogenase: HSD17B7 (102266348).
(10) 4alpha-Methylzymosterol <=> 4alpha-Carboxy-5alpha-cholesta-8,24-dien-3beta-ol. 4alpha-Methylzymosterol + 6 Ferrocytochrome b5 + 3 Oxygen + 6 H+ <=> 4alpha-Carboxy-5alpha-cholesta-8,24-dien-3beta-ol + 6 Ferricytochrome b5 + 4 H2O (R12403, EC 1.14.18.9). Catalysed by methylsterol monooxygenase: MSMO1.
(11) 4alpha-Carboxy-5alpha-cholesta-8,24-dien-3beta-ol <=> Zymosterone. 4alpha-Carboxy-5alpha-cholesta-8,24-dien-3beta-ol + NADP+ <=> Zymosterone + NADPH + H+ + CO2 (R12404, EC 1.1.1.170). Catalysed by sterol-4alpha-carboxylate 3-dehydrogenase (decarboxylating): NSDHL.
(12) Zymosterone <=> Zymosterol. Zymosterone + NADPH + H+ <=> Zymosterol + NADP+ (R12405, EC 1.1.1.270). Catalysed by 17beta-estradiol 17-dehydrogenase / 3beta-hydroxysteroid 3-dehydrogenase: HSD17B7.
(13) Zymosterol <=> 5alpha-Cholest-8-en-3beta-ol. Zymosterol + NADPH + H+ <=> 5alpha-Cholest-8-en-3beta-ol + NADP+ (R07498, EC 1.3.1.72). Catalysed by Delta24-sterol reductase: DHCR24 (102282216).
(14) 5alpha-Cholest-8-en-3beta-ol <=> Lathosterol. Lathosterol <=> 5alpha-Cholest-8-en-3beta-ol (R03353, EC 5.3.3.5). Catalysed by cholestenol Delta-isomerase: EBP (102273554).
(15) Lathosterol <=> 7-Dehydrocholesterol. Lathosterol + 2 Ferrocytochrome b5 + Oxygen + 2 H+ <=> 7-Dehydrocholesterol + 2 Ferricytochrome b5 + 2 H2O (R07215, EC 1.14.19.20). Catalysed by Delta7-sterol 5-desaturase: SC5D (102283021).
(16) 7-Dehydrocholesterol <=> Cholesterol. Cholesterol + NAD+ <=> 7-Dehydrocholesterol + NADH + H+ (R01451, EC 1.3.1.21). Catalysed by 7-dehydrocholesterol reductase: DHCR7 (102276304). Alternatively: Cholesterol + NADP+ <=> 7-Dehydrocholesterol + NADPH + H+ (R01456, EC 1.3.1.21). Catalysed by 7-dehydrocholesterol reductase: DHCR7.

N-glycan precursor biosynthesis (module M00055, complete in this genome):
(1) Dolichyl phosphate <=> N-Acetyl-D-glucosaminyldiphosphodolichol. UDP-N-acetyl-alpha-D-glucosamine + Dolichyl phosphate <=> UMP + N-Acetyl-D-glucosaminyldiphosphodolichol (R05969, EC 2.7.8.15). Catalysed by UDP-N-acetylglucosamine--dolichyl-phosphate N-acetylglucosaminephosphotransferase: DPAGT1 (102264864).
